GCF_019125695.1 (pascalaldo/bigg_models_data): Metabolite Repair
Organism: an organism or community that the file does not name
6 reactions and 1 gene.
The model file names no subsystems; reactions are grouped by the subsystem or pathway that their identifiers have in BiGG, VMH, KEGG or MetaCyc, so a group may be only a fragment of its pathway.

1. NADH hydratase (NADHHR)
   H2O + NADH => (R)-NADHX  (cytosol)
   Genes: none (spontaneous)

2. NADHX epimerase (NADHXE)
   Adenosine 5'-(3-{5-[(2S)-5-carbamoyl-2-hydroxy-3,4-dihydropyridin-1-yl]-5-deoxy-?-D-ribofuranosyl} dihydrogen diphosphate) <=> (R)-NADHX  (cytosol)
   Genes: CLOINNGCF_019125695_10695

3. NADHX dehydratase (NADHXD)
   ADP + Adenosine 5'-(3-{5-[(2S)-5-carbamoyl-2-hydroxy-3,4-dihydropyridin-1-yl]-5-deoxy-?-D-ribofuranosyl} dihydrogen diphosphate) => AMP + H+ + NADH + Phosphate  (cytosol)
   Genes: CLOINNGCF_019125695_10695

4. NADPH hydratase (NADPHHR)
   H2O + NADPH => (R)-NADPHX  (cytosol)
   Genes: none (spontaneous)

5. NADPHX epimerase (NADPHXE)
   (R)-NADPHX <=> (S)-NADPHX  (cytosol)
   Genes: CLOINNGCF_019125695_10695

6. NADPHX dehydratase (NADPHXD)
   ADP + (S)-NADPHX => AMP + H+ + NADPH + Phosphate  (cytosol)
   Genes: CLOINNGCF_019125695_10695